One subsystem of AGORA2 Lachnoclostridium nov ERR2230109, a genome-scale metabolic model of Lachnoclostridium nov ERR2230109, version 2.01: 29 reactions and 17 genes.
Reactions are grouped by the subsystem they have in other AGORA2 strains.

reaction | equation | compartment | EC | gene rule | PMID
CDP-glycerol polyglycerophosphate glycerophosphotransferase | N-Acetyl-beta-D-mannosaminyl-1,4-N-acetyl-D- glucosaminyldiphosphoundecaprenol + 45 CDPglycerol <-> 45 CMP + 45 H+ + Prenol-45n teichoic acid | cytoplasm | - | - | -
D-alanine-polyphosphoribitol ligase | 45 D-alanine + 45 ATP + Prenol-45n teichoic acid -> 45 AMP + 45 H2O + 45 Diphosphate + Prenol-45n teichoic acid-alanine substituted | cytoplasm | - | - | -
Teichoic acid D-alanine substituted export | Peptidoglycan polymer (n-1 subunits) + Prenol-45n teichoic acid-alanine substituted <-> glycerol teichoic acid (n=45), linked, D-ala substituted + Undecaprenyl phosphate | cytoplasm | - | ERR2230109.contigs.RAST.CDS.2877 and unknown gene | -
UDP-N-acetylglucosamine:undecaprenylphosphate N-acetylglucosamine -1-phosphate transferase | UDP-N-acetyl-alpha-D-glucosamine(2-) + Undecaprenyl phosphate -> UMP + Undecaprenyl diphospho N-acetyl-glucosamine | cytoplasm | 2.7.8.33 | - | -
Minor teichoic acid synthesis (n=30) | H2O + 30 UDP-N-acetyl-D-galactosamine(2-) + 30 UDPglucose <-> minor teichoic acid (acetylgalactosamine glucose phosphate, n=30) + 30 UDP + 30 UMP | cytoplasm | - | - | -
phospho-N-acetylmuramoyl-pentapeptide-transferase (gamma-glutamate) | UDP-N-acetylmuramoyl-L-alanyl-gamma-D-glutamyl-L-lysyl-D-alanyl-D-alanine + Undecaprenyl phosphate -> Undecaprenyl-diphospho-N-acetylmuramoyl-L-alanyl-gamma-D-glutamyl-L-lysyl-D-alanyl-D-alanine + UMP | cytoplasm | 2.7.8.13 | ERR2230109.contigs.RAST.CDS.2839 | -
UDP-N-acetylglucosamine-N-acetylmuramyl-(pentapeptide)pyrophosphoryl-undecaprenol N-acetylglucosamine transferase | Undecaprenyl-diphospho-N-acetylmuramoyl-L-alanyl-gamma-D-glutamyl-L-lysyl-D-alanyl-D-alanine + UDP-N-acetyl-alpha-D-glucosamine(2-) -> H+ + Undecaprenyl-diphospho-N-acetylmuramoyl-(N-acetylglucosamine)-L-alanyl-gamma-D-glutamyl-L-lysyl-D-alanyl-D-alanine + UDP | cytoplasm | 2.4.1.227 | ERR2230109.contigs.RAST.CDS.1803 | -
glutamine synthetase (uaaGgla) | ATP + Ammonium + Undecaprenyl-diphospho-N-acetylmuramoyl-(N-acetylglucosamine)-L-alanyl-gamma-D-glutamyl-L-lysyl-D-alanyl-D-alanine -> ADP + H+ + phosphate + Undecaprenyl-diphospho-N-acetylmuramoyl-(N-acetylglucosamine)-L-alanyl-D-isoglutaminyl-L-lysyl-D-alanyl-D-alanine | cytoplasm | 6.3.1.2 | ERR2230109.contigs.RAST.CDS.650 | -
phospho-N-acetylmuramoyl-pentapeptide-transferase (meso-2,6-diaminopimelate) | Undecaprenyl phosphate + UDP-N-acetylmuramoyl-L-alanyl-D-glutamyl-meso-2,6-diaminopimeloyl-D-alanyl-D-alanine -> Undecaprenyl-diphospho-N-acetylmuramoyl-L-alanyl-D-glutamyl-meso-2,6-diaminopimeloyl-D-alanyl-D-alanine + UMP | cytoplasm | 2.7.8.13 | ERR2230109.contigs.RAST.CDS.2839 | -
UDP-N-acetylglucosamine-N-acetylmuramyl-(pentapeptide)pyrophosphoryl-undecaprenol N-acetylglucosamine transferase | UDP-N-acetyl-alpha-D-glucosamine(2-) + Undecaprenyl-diphospho-N-acetylmuramoyl-L-alanyl-D-glutamyl-meso-2,6-diaminopimeloyl-D-alanyl-D-alanine -> H+ + Undecaprenyl-diphospho-N-acetylmuramoyl-(N-acetylglucosamine)-L-ala-D-glu-meso-2,6-diaminopimeloyl-D-ala-D-ala + UDP | cytoplasm | 2.4.1.227 | ERR2230109.contigs.RAST.CDS.1803 | -
glutamine synthetase (uaagmda) | ATP + Ammonium + Undecaprenyl-diphospho-N-acetylmuramoyl-(N-acetylglucosamine)-L-ala-D-glu-meso-2,6-diaminopimeloyl-D-ala-D-ala -> ADP + H+ + phosphate + Undecaprenyl-diphospho-N-acetylmuramoyl-(N-acetylglucosamine)-L-alanyl-D-glutaminyl-meso-2,6-diaminopimeloyl-D-alanyl-D-alanine | cytoplasm | 6.3.1.2 | ERR2230109.contigs.RAST.CDS.650 | -
Peptidoglycan subunit synthesis | Peptidoglycan polymer (n-1 subunits) + H+ + Undecaprenyl-diphospho-N-acetylmuramoyl-(N-acetylglucosamine)-L-ala-D-glu-meso-2,6-diaminopimeloyl-D-ala-D-ala -> Peptidoglycan polymer (n subunits) + CO2 + Undecaprenyl diphosphate | cytoplasm | - | ERR2230109.contigs.RAST.CDS.2951 | -
undecaprenyl-diphosphatase | H2O + Undecaprenyl diphosphate -> H+ + phosphate + Undecaprenyl phosphate | cytoplasm | 3.6.1.27 | ERR2230109.contigs.RAST.CDS.1190 | -
Teichoic acid glucose substituted export | Peptidoglycan polymer (n-1 subunits) + Prenol-45n teichoic acid-glucose substituted <-> glycerol teichoic acid (n=45), linked, glucose substituted + Undecaprenyl phosphate | cytoplasm | - | ERR2230109.contigs.RAST.CDS.2877 and unknown gene | -
Teichoic acid unsubstituted export | Peptidoglycan polymer (n-1 subunits) + Prenol-45n teichoic acid <-> glycerol teichoic acid (n=45), linked, unsubstituted + Undecaprenyl phosphate | cytoplasm | - | unknown gene and ERR2230109.contigs.RAST.CDS.2877 | -
Polyglycerol-phosphate alpha-glucosyltransferase | Prenol-45n teichoic acid + 45 UDPglucose <-> 45 H+ + Prenol-45n teichoic acid-glucose substituted + 45 UDP | cytoplasm | - | - | -
glucosamine-1-phosphate N-acetyltransferase | Acetyl-CoA + D-Glucosamine 1-phosphate -> N-Acetyl-D-glucosamine 1-phosphate + CoA + H+ | cytoplasm | 2.3.1.157 | ERR2230109.contigs.RAST.CDS.1989 and unknown gene | -
glutamine synthetase (uaaAgld) | ATP + Ammonium + Undecaprenyl-diphospho-N-acetylmuramoyl-(N-acetylglucosamine)-L-alanyl-D-glutamyl-L-lysyl-D-alanyl-D-alanine -> ADP + H+ + phosphate + Undecaprenyl-diphospho-N-acetylmuramoyl-(N-acetylglucosamine)-L-alanyl-D-glutaminyl-L-lysyl-D-alanyl-D-alanine | cytoplasm | 6.3.1.2 | ERR2230109.contigs.RAST.CDS.650 | -
Hexadecanoyl(palmitoyl)-glycerol-3-phosphate O-acyltransferase | Glycerol 3-phosphate + fa6coa,Iso-C16:0 CoA Isohexadecanoyl-CoA <-> 1-hexadecanoyl-sn-glycerol 3-phosphate + CoA | cytoplasm | - | ERR2230109.contigs.RAST.CDS.2692 and ERR2230109.contigs.RAST.CDS.2036 | -
phosphoglucosamine mutase | D-Glucosamine 1-phosphate <-> D-Glucosamine 6-phosphate | cytoplasm | 5.4.2.10 | ERR2230109.contigs.RAST.CDS.1396 | -
Stearoyl-glycerol-3-phosphate O-acyltransferase | Glycerol 3-phosphate + Stearoyl-CoA (n-C18:0CoA) -> 1-octadecanoyl-sn-glycerol 3-phosphate + CoA | cytoplasm | - | ERR2230109.contigs.RAST.CDS.2692 and ERR2230109.contigs.RAST.CDS.2036 | -
Tetradecanoyl-CoA(myristoyl)-glycerol-3-phosphate O-acyltransferase | Glycerol 3-phosphate + Tetradecanoyl-CoA (n-C14:0CoA) <-> 1-tetradecanoyl-sn-glycerol 3-phosphate + CoA | cytoplasm | - | ERR2230109.contigs.RAST.CDS.2036 and ERR2230109.contigs.RAST.CDS.2692 | -
DTDP-4-Dehydrorhamnose 3, 5-Epimerase | dTDP-4-dehydro-6-deoxy-alpha-D-glucose(2-) -> dTDP-4-dehydro-6-deoxy-L-mannose(2-) | cytoplasm | 5.1.3.13 | ERR2230109.contigs.RAST.CDS.2865 | -
UDP-N-acetylenolpyruvoylglucosamine reductase | H+ + NADPH + UDP-N-acetyl-3-O-(1-carboxyvinyl)-D-glucosamine -> NADP+ + UDP-N-acetylmuramate | cytoplasm | 1.1.1.158 | ERR2230109.contigs.RAST.CDS.1359 | -
UDP-N-acetylmuramoyl-L-alanine synthetase | L-alanine + ATP + UDP-N-acetylmuramate -> ADP + H+ + phosphate + UDP-N-acetylmuramoyl-L-alanine | cytoplasm | 6.3.2.8 | ERR2230109.contigs.RAST.CDS.1599 | -
UDP-N-acetylmuramoyl-L-alanyl-D-glutamate synthetase | ATP + D-Glutamate + UDP-N-acetylmuramoyl-L-alanine -> ADP + H+ + phosphate + UDP-N-acetylmuramoyl-L-alanyl-D-glutamate | cytoplasm | 6.3.2.9 | ERR2230109.contigs.RAST.CDS.2838 | -
UDP-N-acetylmuramoyl-L-alanyl-D-glutamyl-meso-2,6-diaminopimelate synthetase | meso-2,6-Diaminoheptanedioate + ATP + UDP-N-acetylmuramoyl-L-alanyl-D-glutamate -> ADP + H+ + phosphate + UDP-N-acetylmuramoyl-L-alanyl-D-gamma-glutamyl-meso-2,6-diaminopimelate | cytoplasm | 6.3.2.13 | ERR2230109.contigs.RAST.CDS.1134 or ERR2230109.contigs.RAST.CDS.1136 | -
UDP-N-acetylmuramoyl-L-alanyl-D-glutamyl-meso-2,6-diaminopimeloyl-D-alanyl-D-alanine synthetase | D-Alanyl-D-alanine + ATP + UDP-N-acetylmuramoyl-L-alanyl-D-gamma-glutamyl-meso-2,6-diaminopimelate -> ADP + H+ + phosphate + UDP-N-acetylmuramoyl-L-alanyl-D-glutamyl-meso-2,6-diaminopimeloyl-D-alanyl-D-alanine | cytoplasm | 6.3.2.15 | - | -
Undecaprenyl diphosphate synthase | Farnesyl diphosphate + 8 Isopentenyl diphosphate -> 8 Diphosphate + Undecaprenyl diphosphate | cytoplasm | 2.5.1.31 | ERR2230109.contigs.RAST.CDS.2077 | -

Subsystem: Cell wall biosynthesis